iSG601_1 (TrinhLab/ctherm-gem): Butanoate metabolism
Organism: Acetivibrio thermocellus DSM 1313
4 reactions and 8 genes.

1. butanal:NAD+ oxidoreductase (CoA-acylating) (R01172_c), EC 1.2.1.10, 1.2.1.57
   NADH_C21H29N7O14P2 + H+_p+1 + Butanoyl-CoA_C25H42N7O17P3S → NAD+_C21H27N7O14P2 + CoA_C21H36N7O16P3S + Butanal_C4H8O  (cytosol)
   Genes: Clo1313_1798

2. Acetolactate decarboxylase (R02948_c), EC 4.1.1.5
   (S)-2-Acetolactate_C5H8O4 → R-Acetoin_C4H8O2 + CO2_CO2  (cytosol)

3. 2-Acetolactate pyruvate-lyase (carboxylating) (R03050_c), EC 2.2.1.6
   Pyruvate_C3H4O3 + 2-(alpha-Hydroxyethyl)thiamine diphosphate_C14H22N4O8P2S → Thiamin diphosphate_C12H18N4O7P2S + 2-Acetolactate_C5H8O4  (cytosol)
   Genes: Clo1313_0099 or Clo1313_0100 or Clo1313_0305

4. rxn02768 (R03937_c), EC 4.2.1.-
   H2O + Glutaconyl-1-CoA_C26H40N7O19P3S ⇌ 2-Hydroxyglutaryl-CoA_C26H42N7O20P3S  (cytosol)
   Genes: Clo1313_2997 or Clo1313_0239 or Clo1313_2905 or Clo1313_0654